Cardiolipin Biosynthesis CL(a-13:0/i-12:0/a-25:0/i-16:0) (SMP0045356, PW046262)

Organism: Homo sapiens
Category: Metabolite Pathway / Disease

Summary:
Cardiolipin (CL) is an important component of the inner mitochondrial membrane where it constitutes about 20% of the total lipid composition. It is essential for the optimal function of numerous enzymes that are involved in mitochondrial energy metabolism. (Wikipedia) Cardiolipin biosynthesis occurs mainly in the mitochondria, but there also exists an alternative synthesis route for CDP-diacylglycerol that takes place in the endoplasmic reticulum. This second route may supplement this pathway. All membrane-localized enzymes are coloured dark green in the image. First, dihydroxyacetone phosphate (or glycerone phosphate) from glycolysis is used by the cytosolic enzyme glycerol-3-phosphate dehydrogenase [NAD(+)] to synthesize sn-glycerol 3-phosphate. Second, the mitochondrial outer membrane enzyme glycerol-3-phosphate acyltransferase esterifies an acyl-group to the sn-1 position of sn-glycerol 3-phosphate to form 1-acyl-sn-glycerol 3-phosphate (lysophosphatidic acid or LPA). Third, the enzyme 1-acyl-sn-glycerol-3-phosphate acyltransferase converts LPA into phosphatidic acid (PA or 1,2-diacyl-sn-glycerol 3-phosphate) by esterifying an acyl-group to the sn-2 position of the glycerol backbone. PA is then transferred to the inner mitochondrial membrane to continue cardiolipin synthesis. Fourth, magnesium-dependent phosphatidate cytidylyltransferase catalyzes the conversion of PA into CDP-diacylglycerol. Fifth, CDP-diacylglycerol--glycerol-3-phosphate 3-phosphatidyltransferase synthesizes phosphatidylglycerophosphate (PGP). Sixth, phosphatidylglycerophosphatase and protein-tyrosine phosphatase dephosphorylates PGP to form phosphatidylglycerol (PG). Last, cardiolipin synthase catalyzes the synthesis of cardiolipin by transferring a phosphatidyl group from a second CDP-diacylglycerol to PG. It requires a divalent metal cation cofactor. Newly synthesized cardiolipins undergo remodeling, a process carried out by the enzyme tafazzin. A mutated tafazzin gene disrupts this post-synthetic remodeling and causes Barth syndrome (BTHS), an X-linked human disease (PMID: 16973164). BTHS patients seem to lack acyl specificity and consequently, many potential cardiolipin species can exist (PMID: 16226238).

Steps:
1. NADH + Dihydroxyacetone phosphate + Hydrogen Ion => NAD + Glycerol 3-phosphate; catalyst: Glycerol-3-phosphate dehydrogenase [NAD(+)], cytoplasmic (GPD1)
2. Anteisotridecanoyl-CoA + Glycerol 3-phosphate => Coenzyme A + LPA(a-13:0/0:0); catalyst: Glycerol-3-phosphate acyltransferase 1, mitochondrial (GPAM)
3. Isododecanoyl-CoA + LPA(a-13:0/0:0) => Coenzyme A + PA(a-13:0/i-12:0); catalyst: 1-acyl-sn-glycerol-3-phosphate acyltransferase epsilon (AGPAT5)
4. PA(a-13:0/i-12:0) + Cytidine triphosphate => CDP-DG(a-13:0/i-12:0) + Pyrophosphate; catalyst: Phosphatidate cytidylyltransferase 2 (CDS2); EC 2.7.7.41
5. CDP-DG(a-13:0/i-12:0) + Glycerol 3-phosphate => Cytidine monophosphate + PGP(a-13:0/i-12:0); catalyst: CDP-diacylglycerol--glycerol-3-phosphate 3-phosphatidyltransferase, mitochondrial (PGS1); EC 2.7.8.5
6. Water + PGP(a-13:0/i-12:0) => PG(a-13:0/i-12:0) + Phosphate; catalyst: Phosphatidylglycerophosphatase and protein-tyrosine phosphatase 1 (PTPMT1)
7. CDP-DG(a-25:0/i-16:0) + PG(a-13:0/i-12:0) => Cytidine monophosphate + CL(a-13:0/i-12:0/a-25:0/i-16:0); catalyst: Cardiolipin synthase (CRLS1)

Linked pathways:
Glycolysis via Dihydroxyacetone phosphate

Proteins:
Phosphatidate cytidylyltransferase 2 (CDS2, O95674); Cardiolipin synthase (CRLS1, Q9UJA2); CDP-diacylglycerol--glycerol-3-phosphate 3-phosphatidyltransferase, mitochondrial (PGS1, Q32NB8); Glycerol-3-phosphate acyltransferase 1, mitochondrial (GPAM, Q9HCL2); Glycerol-3-phosphate dehydrogenase [NAD(+)], cytoplasmic (GPD1, P21695); Phosphatidylglycerophosphatase and protein-tyrosine phosphatase 1 (PTPMT1, Q8WUK0); 1-acyl-sn-glycerol-3-phosphate acyltransferase epsilon (AGPAT5, Q9NUQ2)

Metabolites:
Anteisotridecanoyl-CoA; CDP-DG(a-13:0/i-12:0); CDP-DG(a-25:0/i-16:0); CL(a-13:0/i-12:0/a-25:0/i-16:0); Coenzyme A; Cytidine monophosphate; Cytidine triphosphate; Dihydroxyacetone phosphate; Glycerol 3-phosphate; Hydrogen Ion; Isododecanoyl-CoA; LPA(a-13:0/0:0); NAD; NADH; PA(a-13:0/i-12:0); PG(a-13:0/i-12:0); PGP(a-13:0/i-12:0); Phosphate; Pyrophosphate; Water

References:
PMID 16678169, PMID 21173190, PMID 22409430, PMID 18238778, PMID 16460752, PMID 24549054, PMID 7772607, PMID 14702039, PMID 17974005